# Metabolic pathways - Arthrobacter sulfonylureivorans (part 2 of 7)
KEGG pathway asuf01100
Organism: Arthrobacter sulfonylureivorans (Prokaryotes > Bacteria > Actinomycetota > Arthrobacter)
Projected from a reference pathway through KEGG orthologs, so not all of it need apply to this organism.

Ornithine biosynthesis, glutamate => ornithine (module M00028, complete in this genome):
Step 3: N-Acetyl-L-glutamate 5-phosphate <=> N-Acetyl-L-glutamate 5-semialdehyde. N-Acetyl-L-glutamate 5-semialdehyde + Orthophosphate + NADP+ <=> N-Acetyl-L-glutamate 5-phosphate + NADPH + H+ (R03443, EC 1.2.1.38). Catalysed by N-acetyl-gamma-glutamyl-phosphate reductase: argC (MNQ99_12335).
Step 4: N-Acetyl-L-glutamate 5-semialdehyde <=> N-Acetylornithine. N-Acetylornithine + 2-Oxoglutarate <=> N-Acetyl-L-glutamate 5-semialdehyde + L-Glutamate (R02283, EC 2.6.1.11). Catalysed by acetylornithine/N-succinyldiaminopimelate aminotransferase: MNQ99_12320.
Step 5: N-Acetylornithine <=> L-Ornithine. N-Acetylornithine + H2O <=> Acetate + L-Ornithine (R00669, EC 3.5.1.16). Catalysed by acetylornithine deacetylase: MNQ99_16800. Alternatively: N-Acetylornithine + L-Glutamate <=> L-Ornithine + N-Acetyl-L-glutamate (R02282, EC 2.3.1.35). Catalysed by glutamate N-acetyltransferase / amino-acid N-acetyltransferase: argJ.

Threonine biosynthesis, aspartate => homoserine => threonine (module M00018, complete in this genome):
Step 1: L-Aspartate <=> 4-Phospho-L-aspartate. Reaction R00480 (MNQ99_17915), as in step 1 of module M00016.
Step 2: 4-Phospho-L-aspartate <=> L-Aspartate 4-semialdehyde. Reaction R02291 (asd), as in step 2 of module M00016.
Step 3: L-Aspartate 4-semialdehyde <=> L-Homoserine. L-Homoserine + NAD+ <=> L-Aspartate 4-semialdehyde + NADH + H+ (R01773, EC 1.1.1.3). Catalysed by homoserine dehydrogenase: MNQ99_07590. Alternatively: L-Homoserine + NADP+ <=> L-Aspartate 4-semialdehyde + NADPH + H+ (R01775, EC 1.1.1.3). Catalysed by homoserine dehydrogenase: MNQ99_07590.
Step 4: L-Homoserine <=> O-Phospho-L-homoserine. ATP + L-Homoserine <=> ADP + O-Phospho-L-homoserine (R01771, EC 2.7.1.39). Catalysed by homoserine kinase: thrB (MNQ99_07600).
Step 5: O-Phospho-L-homoserine <=> L-Threonine. O-Phospho-L-homoserine + H2O <=> L-Threonine + Orthophosphate (R01466, EC 4.2.3.1). Catalysed by threonine synthase: thrC (MNQ99_07595).

Pyrimidine deoxyribonucleotide biosynthesis, UDP => dTTP (module M00938, complete in this genome):
Step 1: UDP <=> dUDP. Reaction R02018 (nrdE, nrdF), as in step 7 of module M00053.
Step 2: dUDP <=> dUTP. Reaction R02331 (ndk), as in step 8 of module M00053.
Step 3: dUTP <=> dUMP. dUTP + H2O <=> dUMP + Diphosphate (R02100, EC 3.6.1.23). Catalysed by dUTP diphosphatase: dut (MNQ99_11700).
Step 4: dUMP <=> dTMP. dUMP + 5,10-Methylenetetrahydrofolate <=> Dihydrofolate + dTMP (R02101, EC 2.1.1.45). Catalysed by thymidylate synthase: MNQ99_04950.
Step 5: dTMP <=> dTDP. ATP + dTMP <=> ADP + dTDP (R02094, EC 2.7.4.9). Catalysed by dTMP kinase: MNQ99_17045.
Step 6: dTDP <=> dTTP. ATP + dTDP <=> ADP + dTTP (R02093, EC 2.7.4.6). Catalysed by nucleoside-diphosphate kinase: ndk.

Adenine ribonucleotide degradation, AMP => Urate (module M00958, complete in this genome):
Step 1: AMP <=> IMP. Reaction R00181. No gene is listed for this step.
Step 2: IMP <=> Inosine. IMP + H2O <=> Inosine + Orthophosphate (R01126, EC 3.1.3.5). Catalysed by 5'-nucleotidase: MNQ99_00070; 5'/3'-nucleotidase: MNQ99_08630.
Step 3: From the substrate of step 1: AMP <=> Adenosine. AMP + H2O <=> Adenosine + Orthophosphate (R00183, EC 3.1.3.5). Catalysed by 5'-nucleotidase: MNQ99_00070; 5'/3'-nucleotidase: MNQ99_08630.
Step 4: Adenosine <=> Inosine. Adenosine + H2O <=> Inosine + Ammonia (R01560, EC 3.5.4.4). Catalysed by adenosine deaminase: MNQ99_14025; purine-nucleoside/S-methyl-5'-thioadenosine phosphorylase / adenosine deaminase: MNQ99_11965.
Step 5: Inosine <=> Hypoxanthine. Inosine + Orthophosphate <=> Hypoxanthine + alpha-D-Ribose 1-phosphate (R01863, EC 2.4.2.1). Catalysed by purine-nucleoside phosphorylase: MNQ99_13360; purine-nucleoside/S-methyl-5'-thioadenosine phosphorylase / adenosine deaminase: MNQ99_11965.
Step 6: Hypoxanthine <=> Xanthine. Hypoxanthine + NAD+ + H2O <=> Xanthine + NADH + H+ (R01768, EC 1.17.1.4). Catalysed by xanthine dehydrogenase YagR molybdenum-binding subunit: MNQ99_18005; xanthine dehydrogenase YagS FAD-binding subunit: MNQ99_18000; xanthine dehydrogenase small subunit: MNQ99_02305; xanthine dehydrogenase large subunit: xdhB (MNQ99_02310).
Step 7: Xanthine <=> Urate. Xanthine + NAD+ + H2O <=> Urate + NADH + H+ (R02103, EC 1.17.1.4). Catalysed by xanthine dehydrogenase YagR molybdenum-binding subunit: MNQ99_18005; xanthine dehydrogenase YagS FAD-binding subunit: MNQ99_18000; xanthine dehydrogenase small subunit: MNQ99_02305; xanthine dehydrogenase large subunit: xdhB.

Guanine ribonucleotide biosynthesis, IMP => GDP,GTP (module M00050, complete in this genome):
Step 1: IMP <=> Xanthosine 5'-phosphate. IMP + NAD+ + H2O <=> Xanthosine 5'-phosphate + NADH + H+ (R01130, EC 1.1.1.205). Catalysed by IMP dehydrogenase: guaB (MNQ99_05875), MNQ99_05885.
Step 2: Xanthosine 5'-phosphate <=> GMP. ATP + Xanthosine 5'-phosphate + Ammonia <=> AMP + Diphosphate + GMP (R01230, EC 6.3.5.2). Catalysed by GMP synthase (glutamine-hydrolysing): guaA (MNQ99_05905), MNQ99_08655. Alternatively: ATP + Xanthosine 5'-phosphate + L-Glutamine + H2O <=> AMP + Diphosphate + GMP + L-Glutamate (R01231, EC 6.3.5.2). Catalysed by GMP synthase (glutamine-hydrolysing): guaA, MNQ99_08655.
Step 3: GMP <=> GDP. ATP + GMP <=> ADP + GDP (R00332, EC 2.7.4.8). Catalysed by guanylate kinase: gmk (MNQ99_10040).
Step 4: GDP <=> GTP. ATP + GDP <=> ADP + GTP (R00330, EC 2.7.4.6). Catalysed by nucleoside-diphosphate kinase: ndk.

Pyrimidine ribonucleotide biosynthesis, UMP => UDP/UTP,CDP/CTP (module M00052, complete in this genome):
Step 1: UMP <=> UDP. ATP + UMP <=> ADP + UDP (R00158, EC 2.7.4.22). Catalysed by uridylate kinase: pyrH (MNQ99_12885).
Step 2: UDP <=> UTP. ATP + UDP <=> ADP + UTP (R00156, EC 2.7.4.6). Catalysed by nucleoside-diphosphate kinase: ndk.
Step 3: UTP <=> CTP. ATP + UTP + Ammonia <=> ADP + Orthophosphate + CTP (R00571, EC 6.3.4.2). Catalysed by CTP synthase: MNQ99_12220. Alternatively: ATP + UTP + L-Glutamine + H2O <=> ADP + Orthophosphate + CTP + L-Glutamate (R00573, EC 6.3.4.2). Catalysed by CTP synthase: MNQ99_12220.
Step 4: CTP <=> CDP. ATP + CDP <=> ADP + CTP (R00570, EC 2.7.4.6). Catalysed by nucleoside-diphosphate kinase: ndk.

Ectoine biosynthesis, aspartate => ectoine (module M00033, complete in this genome):
Step 1: L-Aspartate <=> 4-Phospho-L-aspartate. Reaction R00480 (MNQ99_17915), as in step 1 of module M00016.
Step 2: 4-Phospho-L-aspartate <=> L-Aspartate 4-semialdehyde. Reaction R02291 (asd), as in step 2 of module M00016.
Step 3: L-Aspartate 4-semialdehyde <=> L-2,4-Diaminobutanoate. L-Glutamate + L-Aspartate 4-semialdehyde <=> 2-Oxoglutarate + L-2,4-Diaminobutanoate (R06977, EC 2.6.1.76). Catalysed by diaminobutyrate-2-oxoglutarate transaminase: ectB (MNQ99_00405).
Step 4: L-2,4-Diaminobutanoate <=> N(gamma)-Acetyldiaminobutyrate. L-2,4-Diaminobutanoate + Acetyl-CoA <=> N(gamma)-Acetyldiaminobutyrate + CoA (R06978, EC 2.3.1.178). Catalysed by L-2,4-diaminobutyric acid acetyltransferase: ectA (MNQ99_00410).
Step 5: N(gamma)-Acetyldiaminobutyrate <=> Ectoine. N(gamma)-Acetyldiaminobutyrate <=> H2O + Ectoine (R06979, EC 4.2.1.108). Catalysed by L-ectoine synthase: MNQ99_00400.

NAD biosynthesis, aspartate => quinolinate => NAD (module M00115, complete in this genome):
Step 1: L-Aspartate <=> Iminoaspartate. L-Aspartate + Oxygen <=> Iminoaspartate + Hydrogen peroxide (R00481, EC 1.4.3.16). Catalysed by L-aspartate oxidase: nadB (MNQ99_08000).
Step 2: Iminoaspartate <=> Quinolinate. Quinolinate + 2 H2O + Orthophosphate <=> Iminoaspartate + Glycerone phosphate (R04292, EC 2.5.1.72). Catalysed by quinolinate synthase: nadA (MNQ99_07995).
Step 3: Quinolinate <=> Nicotinate D-ribonucleotide. Nicotinate D-ribonucleotide + Diphosphate + CO2 <=> Quinolinate + 5-Phospho-alpha-D-ribose 1-diphosphate (R03348, EC 2.4.2.19). Catalysed by nicotinate-nucleotide pyrophosphorylase (carboxylating): nadC (MNQ99_08005).
Step 4: Nicotinate D-ribonucleotide <=> Deamino-NAD+. ATP + Nicotinate D-ribonucleotide <=> Diphosphate + Deamino-NAD+ (R03005, EC 2.7.7.18). Catalysed by nicotinate-nucleotide adenylyltransferase: nadD (MNQ99_09325).
Step 5: Deamino-NAD+ <=> NAD+. ATP + Deamino-NAD+ + Ammonia <=> AMP + Diphosphate + NAD+ (R00189, EC 6.3.1.5). Catalysed by NAD+ synthase: nadE (MNQ99_00135).

Pantothenate biosynthesis, valine/L-aspartate => pantothenate (module M00119, complete in this genome):
Step 1: L-Valine <=> 3-Methyl-2-oxobutanoic acid. Reaction R01214 (MNQ99_08275), as in step 5 of module M00019.
Step 2: 3-Methyl-2-oxobutanoic acid <=> 2-Dehydropantoate. 5,10-Methylenetetrahydrofolate + 3-Methyl-2-oxobutanoic acid + H2O <=> Tetrahydrofolate + 2-Dehydropantoate (R01226, EC 2.1.2.11). Catalysed by 3-methyl-2-oxobutanoate hydroxymethyltransferase: panB (MNQ99_11900).
Step 3: 2-Dehydropantoate <=> (R)-Pantoate. (R)-Pantoate + NADP+ <=> 2-Dehydropantoate + NADPH + H+ (R02472, EC 1.1.1.169). Catalysed by 2-dehydropantoate 2-reductase: MNQ99_01175.
Step 4: New starting compound: L-Aspartate <=> beta-Alanine. L-Aspartate <=> beta-Alanine + CO2 (R00489, EC 4.1.1.11, 4.1.1.15). Catalysed by aspartate 1-decarboxylase: MNQ99_03780; glutamate decarboxylase: MNQ99_10395.
Step 5: (R)-Pantoate + beta-Alanine <=> Pantothenate. ATP + (R)-Pantoate + beta-Alanine <=> AMP + Diphosphate + Pantothenate (R02473, EC 6.3.2.1). Catalysed by pantoate--beta-alanine ligase: panC (MNQ99_00510).

Coenzyme A biosynthesis, pantothenate => CoA (module M00120, complete in this genome):
Step 1: Pantothenate <=> D-4'-Phosphopantothenate. ATP + Pantothenate <=> ADP + D-4'-Phosphopantothenate (R03018, EC 2.7.1.33). Catalysed by type I pantothenate kinase: coaA (MNQ99_05600).
Step 2: D-4'-Phosphopantothenate <=> (R)-4'-Phosphopantothenoyl-L-cysteine. CTP + D-4'-Phosphopantothenate + L-Cysteine <=> CMP + Diphosphate + (R)-4'-Phosphopantothenoyl-L-cysteine (R04231, EC 6.3.2.5). Catalysed by phosphopantothenoylcysteine decarboxylase / phosphopantothenate---cysteine ligase: MNQ99_10050.
Step 3: (R)-4'-Phosphopantothenoyl-L-cysteine <=> Pantetheine 4'-phosphate. (R)-4'-Phosphopantothenoyl-L-cysteine <=> Pantetheine 4'-phosphate + CO2 (R03269, EC 4.1.1.36). Catalysed by phosphopantothenoylcysteine decarboxylase / phosphopantothenate---cysteine ligase: MNQ99_10050.
Step 4: Pantetheine 4'-phosphate <=> Dephospho-CoA. ATP + Pantetheine 4'-phosphate <=> Diphosphate + Dephospho-CoA (R03035, EC 2.7.7.3). Catalysed by pantetheine-phosphate adenylyltransferase: coaD (MNQ99_08535).
Step 5: Dephospho-CoA <=> CoA. ATP + Dephospho-CoA <=> ADP + CoA (R00130, EC 2.7.1.24). Catalysed by dephospho-CoA kinase: coaE (MNQ99_11125).

Biotin biosynthesis, pimeloyl-ACP/CoA => biotin (module M00123, complete in this genome):
Step 1: Pimeloyl-[acyl-carrier protein] <=> 8-Amino-7-oxononanoate. Pimeloyl-[acyl-carrier protein] + L-Alanine <=> 8-Amino-7-oxononanoate + Acyl-carrier protein + CO2 (R10124, EC 2.3.1.47). Catalysed by 8-amino-7-oxononanoate synthase: MNQ99_17285.
Step 2: New starting compound: Pimeloyl-CoA <=> 8-Amino-7-oxononanoate. Pimeloyl-CoA + L-Alanine <=> 8-Amino-7-oxononanoate + CoA + CO2 (R03210, EC 2.3.1.47). Catalysed by 8-amino-7-oxononanoate synthase: MNQ99_17285.
Step 3: 8-Amino-7-oxononanoate <=> 7,8-Diaminononanoate. S-Adenosyl-L-methionine + 8-Amino-7-oxononanoate <=> S-Adenosyl-4-methylthio-2-oxobutanoate + 7,8-Diaminononanoate (R03231, EC 2.6.1.62). Catalysed by adenosylmethionine---8-amino-7-oxononanoate aminotransferase: MNQ99_17280.
Step 4: 7,8-Diaminononanoate <=> Dethiobiotin. ATP + 7,8-Diaminononanoate + CO2 <=> ADP + Orthophosphate + Dethiobiotin (R03182, EC 6.3.3.3). Catalysed by dethiobiotin synthetase: bioD (MNQ99_17295).
Step 5: Dethiobiotin <=> Biotin. Dethiobiotin + Sulfur donor + 2 S-Adenosyl-L-methionine + 2 e- + 2 H+ <=> Biotin + 2 L-Methionine + 2 5'-Deoxyadenosine (R01078, EC 2.8.1.6). Catalysed by biotin synthase: bioB (MNQ99_17275).

GABA (gamma-Aminobutyrate) shunt (module M00027, complete in this genome):
Step 1: L-Glutamate <=> 4-Aminobutanoate. L-Glutamate <=> 4-Aminobutanoate + CO2 (R00261, EC 4.1.1.15). Catalysed by glutamate decarboxylase: MNQ99_10395.
Step 2: 4-Aminobutanoate <=> Succinate semialdehyde. 4-Aminobutanoate + 2-Oxoglutarate <=> Succinate semialdehyde + L-Glutamate (R01648, EC 2.6.1.19). Catalysed by 4-aminobutyrate aminotransferase / (S)-3-amino-2-methylpropionate transaminase / 5-aminovalerate transaminase: gabT (MNQ99_04640), MNQ99_14750.
Step 3: Succinate semialdehyde <=> Succinate. Succinate semialdehyde + NAD+ + H2O <=> Succinate + NADH + H+ (R00713, EC 1.2.1.16). Catalysed by succinate-semialdehyde dehydrogenase / glutarate-semialdehyde dehydrogenase: MNQ99_03135, MNQ99_13695, MNQ99_14685, MNQ99_17620. Alternatively: Succinate semialdehyde + NADP+ + H2O <=> Succinate + NADPH + H+ (R00714, EC 1.2.1.16, 1.2.1.79). Catalysed by succinate-semialdehyde dehydrogenase / glutarate-semialdehyde dehydrogenase: MNQ99_03135, MNQ99_13695, MNQ99_14685, MNQ99_17620.

Adenine ribonucleotide biosynthesis, IMP => ADP,ATP (module M00049, complete in this genome):
Step 1: IMP <=> N6-(1,2-Dicarboxyethyl)-AMP. GTP + IMP + L-Aspartate <=> GDP + Orthophosphate + N6-(1,2-Dicarboxyethyl)-AMP (R01135, EC 6.3.4.4). Catalysed by adenylosuccinate synthase: MNQ99_00010.
Step 2: N6-(1,2-Dicarboxyethyl)-AMP <=> AMP. N6-(1,2-Dicarboxyethyl)-AMP <=> Fumarate + AMP (R01083, EC 4.3.2.2). Catalysed by adenylosuccinate lyase: purB.
Step 3: AMP <=> ADP. ATP + AMP <=> 2 ADP (R00127, EC 2.7.4.3). Catalysed by adenylate kinase: MNQ99_05335.
Step 4: ADP <=> ATP. ATP + NDP <=> ADP + Nucleoside triphosphate (R00331, EC 2.7.4.6). Catalysed by nucleoside-diphosphate kinase: ndk.

C1-unit interconversion, prokaryotes (module M00140, complete in this genome):
Step 1: Tetrahydrofolate <=> 5,10-Methylenetetrahydrofolate. 5,10-Methylenetetrahydrofolate + Glycine + H2O <=> Tetrahydrofolate + L-Serine (R00945, EC 2.1.2.1). Catalysed by glycine hydroxymethyltransferase: MNQ99_14230, MNQ99_15590.
Step 2: 5,10-Methylenetetrahydrofolate <=> 5,10-Methenyltetrahydrofolate. 5,10-Methylenetetrahydrofolate + NADP+ <=> 5,10-Methenyltetrahydrofolate + NADPH (R01220, EC 1.5.1.5). Catalysed by methylenetetrahydrofolate dehydrogenase (NADP+) / methenyltetrahydrofolate cyclohydrolase: MNQ99_14225.
Step 3: 5,10-Methenyltetrahydrofolate <=> 10-Formyltetrahydrofolate. 5,10-Methenyltetrahydrofolate + H2O <=> 10-Formyltetrahydrofolate + H+ (R01655, EC 3.5.4.9). Catalysed by methylenetetrahydrofolate dehydrogenase (NADP+) / methenyltetrahydrofolate cyclohydrolase: MNQ99_14225; methenyltetrahydrofolate cyclohydrolase: MNQ99_00040.
Step 4: 10-Formyltetrahydrofolate <=> Tetrahydrofolate. Tetrahydrofolate + Formate + ATP <=> ADP + Orthophosphate + 10-Formyltetrahydrofolate (R00943, EC 6.3.4.3). Catalysed by formate--tetrahydrofolate ligase: MNQ99_01075.

UDP-Glc biosynthesis, Glc => UDP-Glc (module M00549, complete in this genome):
Step 1: alpha-D-Glucose <=> alpha-D-Glucose 6-phosphate. Reaction R01786 (MNQ99_12085), as in step 1 of module M00001. Alternatively: Reaction R02189 (MNQ99_11915), as in step 1 of module M00001.
Step 2: alpha-D-Glucose 6-phosphate <=> D-Glucose 1-phosphate. D-Glucose 1-phosphate <=> alpha-D-Glucose 6-phosphate (R00959, EC 5.4.2.2). Catalysed by phosphoglucomutase: pgm (MNQ99_00655).
Step 3: D-Glucose 1-phosphate <=> UDP-glucose. UTP + D-Glucose 1-phosphate <=> Diphosphate + UDP-glucose (R00289, EC 2.7.7.9). Catalysed by UTP--glucose-1-phosphate uridylyltransferase: galU (MNQ99_05930), galU (MNQ99_08545).

Betaine biosynthesis, choline => betaine (module M00555, complete in this genome):
Step 1: Choline <=> Betaine aldehyde. Choline + Oxygen <=> Betaine aldehyde + Hydrogen peroxide (R01022, EC 1.1.3.17). Catalysed by choline oxidase: MNQ99_17080.
Step 2: Betaine aldehyde <=> Betaine. Betaine aldehyde + NAD+ + H2O <=> Betaine + NADH + 2 H+ (R02565, EC 1.2.1.8). Catalysed by betaine-aldehyde dehydrogenase: MNQ99_17075. Alternatively: Betaine aldehyde + NADP+ + H2O <=> Betaine + NADPH + 2 H+ (R02566, EC 1.2.1.8). Catalysed by betaine-aldehyde dehydrogenase: MNQ99_17075. Alternatively: Betaine aldehyde + Oxygen + H2O <=> Betaine + Hydrogen peroxide (R08211, EC 1.1.3.17). Catalysed by choline oxidase: MNQ99_17080.

Glycine cleavage system (module M00621, complete in this genome):
Step 1: Glycine + Lipoylprotein <=> [Protein]-S8-aminomethyldihydrolipoyllysine + CO2 (R03425, EC 1.4.4.2). Catalysed by glycine cleavage system P protein (glycine dehydrogenase): gcvP (MNQ99_03465).
Step 2: [Protein]-S8-aminomethyldihydrolipoyllysine + Tetrahydrofolate <=> Dihydrolipoylprotein + 5,10-Methylenetetrahydrofolate + Ammonia (R04125, EC 2.1.2.10). Catalysed by glycine cleavage system T protein (aminomethyltransferase): gcvT (MNQ99_03470).
Step 3: Dihydrolipoylprotein <=> Lipoylprotein. Dihydrolipoylprotein + NAD+ <=> Lipoylprotein + NADH + H+ (R03815, EC 1.8.1.4). Catalysed by dihydrolipoyl dehydrogenase: lpdA.
Step 4: From the substrate of step 2: Glycine + Tetrahydrofolate <=> Ammonia + 5,10-Methylenetetrahydrofolate. Glycine + Tetrahydrofolate + NAD+ <=> 5,10-Methylenetetrahydrofolate + Ammonia + CO2 + NADH + H+ (R01221, EC 1.4.1.27). Catalysed by glycine cleavage system P protein (glycine dehydrogenase): gcvP; dihydrolipoyl dehydrogenase: lpdA; glycine cleavage system T protein (aminomethyltransferase): gcvT; glycine cleavage system H protein: gcvH (MNQ99_12125).

Galactose degradation, Leloir pathway, galactose => alpha-D-glucose-1P (module M00632, complete in this genome):
Step 1: D-Galactose <=> alpha-D-Galactose (R10619, EC 5.1.3.3). Catalysed by aldose 1-epimerase: MNQ99_13930.
Step 2: alpha-D-Galactose <=> alpha-D-Galactose 1-phosphate. ATP + alpha-D-Galactose <=> ADP + alpha-D-Galactose 1-phosphate (R01092, EC 2.7.1.6). Catalysed by galactokinase: galK (MNQ99_14470).
Step 3: alpha-D-Galactose 1-phosphate + UDP-glucose <=> UDP-alpha-D-galactose + D-Glucose 1-phosphate. UDP-glucose + alpha-D-Galactose 1-phosphate <=> D-Glucose 1-phosphate + UDP-alpha-D-galactose (R00955, EC 2.7.7.12). Catalysed by UDPglucose--hexose-1-phosphate uridylyltransferase: galT (MNQ99_14475).
Step 4: UDP-alpha-D-galactose <=> UDP-glucose. UDP-glucose <=> UDP-alpha-D-galactose (R00291, EC 5.1.3.2). Catalysed by UDP-glucose 4-epimerase: galE (MNQ99_06425).

Leucine biosynthesis, 2-oxoisovalerate => 2-oxoisocaproate (module M00432, complete in this genome):
Step 1: 3-Methyl-2-oxobutanoic acid + Acetyl-CoA <=> alpha-Isopropylmalate. alpha-Isopropylmalate + CoA <=> Acetyl-CoA + 3-Methyl-2-oxobutanoic acid + H2O (R01213, EC 2.3.3.13). Catalysed by 2-isopropylmalate synthase: leuA (MNQ99_10230).
Step 2: alpha-Isopropylmalate => (2R,3S)-3-Isopropylmalate. alpha-Isopropylmalate <=> 2-Isopropylmaleate + H2O (R03968, EC 4.2.1.33). Catalysed by 3-isopropylmalate/(R)-2-methylmalate dehydratase large subunit: leuC (MNQ99_08355); 3-isopropylmalate/(R)-2-methylmalate dehydratase small subunit: leuD (MNQ99_08360). Then: (2R,3S)-3-Isopropylmalate <=> 2-Isopropylmaleate + H2O (R04001, EC 4.2.1.33). Catalysed by 3-isopropylmalate/(R)-2-methylmalate dehydratase large subunit: leuC; 3-isopropylmalate/(R)-2-methylmalate dehydratase small subunit: leuD.
Step 3: (2R,3S)-3-Isopropylmalate <=> 4-Methyl-2-oxopentanoate. (2R,3S)-3-Isopropylmalate + NAD+ <=> (2S)-2-Isopropyl-3-oxosuccinate + NADH + H+ (R04426, EC 1.1.1.85). Catalysed by 3-isopropylmalate dehydrogenase: MNQ99_08270. Then: 4-Methyl-2-oxopentanoate + CO2 <=> (2S)-2-Isopropyl-3-oxosuccinate (R01652). Non-enzymatic.

dTDP-L-Rha biosynthesis, Glc-1P => dTDP-L-Rha (module M00793, complete in this genome):
Step 1: D-Glucose 1-phosphate <=> dTDP-glucose. dTTP + D-Glucose 1-phosphate <=> Diphosphate + dTDP-glucose (R02328, EC 2.7.7.24). Catalysed by glucose-1-phosphate thymidylyltransferase: rfbA (MNQ99_13465).
Step 2: dTDP-glucose <=> dTDP-4-oxo-6-deoxy-D-glucose. dTDP-glucose <=> dTDP-4-oxo-6-deoxy-D-glucose + H2O (R06513, EC 4.2.1.46). Catalysed by dTDP-glucose 4,6-dehydratase: rfbB (MNQ99_13470).
Step 3: dTDP-4-oxo-6-deoxy-D-glucose <=> dTDP-4-dehydro-beta-L-rhamnose (R06514, EC 5.1.3.13). Catalysed by dTDP-4-dehydrorhamnose 3,5-epimerase/reductase: MNQ99_13475.
Step 4: dTDP-4-dehydro-beta-L-rhamnose <=> dTDP-L-rhamnose. dTDP-L-rhamnose + NADP+ <=> dTDP-4-dehydro-beta-L-rhamnose + NADPH + H+ (R02777, EC 1.1.1.133). Catalysed by dTDP-4-dehydrorhamnose 3,5-epimerase/reductase: MNQ99_13475.

Lipoic acid biosynthesis, plants and bacteria, octanoyl-ACP => dihydrolipoyl-E2/H (module M00881, complete in this genome):
Step 1: Octanoyl-[acp] <=> [Lipoyl-carrier protein E2]-N6-octanoyl-L-lysine. Octanoyl-[acp] + Lipoyl-carrier protein E2 <=> [Lipoyl-carrier protein E2]-N6-octanoyl-L-lysine + Acyl-carrier protein (R12427, EC 2.3.1.181). Catalysed by lipoyl(octanoyl) transferase: lipB (MNQ99_11855).
Step 2: [Lipoyl-carrier protein E2]-N6-octanoyl-L-lysine <=> Enzyme N6-(dihydrolipoyl)lysine. [Lipoyl-carrier protein E2]-N6-octanoyl-L-lysine + [Fe-S] cluster scaffold protein carrying a [4Fe-4S]2+ cluster + 2 S-Adenosyl-L-methionine + 2 Reduced [2Fe-2S] ferredoxin + 8 H+ <=> Enzyme N6-(dihydrolipoyl)lysine + [Fe-S] cluster scaffold protein + 2 Hydrogen sulfide + 4 Fe2+ + 2 L-Methionine + 2 5'-Deoxyadenosine + 2 Oxidized [2Fe-2S] ferredoxin (R12423, EC 2.8.1.8). Catalysed by lipoyl synthase: lipA (MNQ99_11860).
Step 3: From the substrate of step 1: Octanoyl-[acp] <=> [Glycine cleavage system H]-N6-octanoyl-L-lysine. Octanoyl-[acp] + Glycine cleavage system H <=> [Glycine cleavage system H]-N6-octanoyl-L-lysine + Acyl-carrier protein (R12428, EC 2.3.1.181). Catalysed by lipoyl(octanoyl) transferase: lipB.
Step 4: [Glycine cleavage system H]-N6-octanoyl-L-lysine <=> Dihydrolipoylprotein. [Glycine cleavage system H]-N6-octanoyl-L-lysine + [Fe-S] cluster scaffold protein carrying a [4Fe-4S]2+ cluster + 2 S-Adenosyl-L-methionine + 2 Reduced [2Fe-2S] ferredoxin + 8 H+ <=> Dihydrolipoylprotein + [Fe-S] cluster scaffold protein + 2 Hydrogen sulfide + 4 Fe2+ + 2 L-Methionine + 2 5'-Deoxyadenosine + 2 Oxidized [2Fe-2S] ferredoxin (R12424, EC 2.8.1.8). Catalysed by lipoyl synthase: lipA.

Serine biosynthesis, glycerate-3P => serine (module M00020, complete in this genome):
Step 1: 3-Phospho-D-glycerate <=> 3-Phosphonooxypyruvate. 3-Phospho-D-glycerate + NAD+ <=> 3-Phosphonooxypyruvate + NADH + H+ (R01513, EC 1.1.1.95). Catalysed by D-3-phosphoglycerate dehydrogenase / 2-oxoglutarate reductase: serA (MNQ99_08160).
Step 2: 3-Phosphonooxypyruvate <=> O-Phospho-L-serine. O-Phospho-L-serine + 2-Oxoglutarate <=> 3-Phosphonooxypyruvate + L-Glutamate (R04173, EC 2.6.1.52). Catalysed by phosphoserine aminotransferase: serC (MNQ99_15745).
Step 3: O-Phospho-L-serine <=> L-Serine. O-Phospho-L-serine + H2O <=> L-Serine + Orthophosphate (R00582, EC 3.1.3.3). Catalysed by phosphoserine phosphatase: serB (MNQ99_10830).

C10-C20 isoprenoid biosynthesis, bacteria (module M00364, complete in this genome):
Step 1: Dimethylallyl diphosphate + Isopentenyl diphosphate <=> Geranyl diphosphate. Dimethylallyl diphosphate + Isopentenyl diphosphate <=> Diphosphate + Geranyl diphosphate (R01658, EC 2.5.1.1). Catalysed by geranylgeranyl diphosphate synthase, type I: MNQ99_12045; geranylgeranyl diphosphate synthase, type II: MNQ99_14920.
Step 2: Geranyl diphosphate + Isopentenyl diphosphate <=> trans,trans-Farnesyl diphosphate. Geranyl diphosphate + Isopentenyl diphosphate <=> Diphosphate + trans,trans-Farnesyl diphosphate (R02003, EC 2.5.1.10). Catalysed by geranylgeranyl diphosphate synthase, type I: MNQ99_12045; geranylgeranyl diphosphate synthase, type II: MNQ99_14920.
Step 3: trans,trans-Farnesyl diphosphate + Isopentenyl diphosphate <=> Geranylgeranyl diphosphate. trans,trans-Farnesyl diphosphate + Isopentenyl diphosphate <=> Diphosphate + Geranylgeranyl diphosphate (R02061, EC 2.5.1.29). Catalysed by geranylgeranyl diphosphate synthase, type I: MNQ99_12045; geranylgeranyl diphosphate synthase, type II: MNQ99_14920.

Proline biosynthesis, glutamate => proline (module M00015, complete in this genome):
Step 1: L-Glutamate <=> L-Glutamyl 5-phosphate. ATP + L-Glutamate <=> ADP + L-Glutamyl 5-phosphate (R00239, EC 2.7.2.11). Catalysed by glutamate 5-kinase: proB (MNQ99_09310).
Step 2: L-Glutamyl 5-phosphate <=> L-Glutamate 5-semialdehyde. L-Glutamate 5-semialdehyde + Orthophosphate + NADP+ <=> L-Glutamyl 5-phosphate + NADPH + H+ (R03313, EC 1.2.1.41). Catalysed by glutamate-5-semialdehyde dehydrogenase: MNQ99_09315.
Step 3: L-Glutamate 5-semialdehyde <=> (S)-1-Pyrroline-5-carboxylate. L-Glutamate 5-semialdehyde <=> (S)-1-Pyrroline-5-carboxylate + H2O (R03314). Non-enzymatic.
Step 4: (S)-1-Pyrroline-5-carboxylate <=> L-Proline. L-Proline + NADP+ <=> (S)-1-Pyrroline-5-carboxylate + NADPH + H+ (R01251, EC 1.5.1.2). Catalysed by pyrroline-5-carboxylate reductase: proC (MNQ99_04250).

Arginine biosynthesis, ornithine => arginine (module M00844, complete in this genome):
Step 1: Carbamoyl phosphate + L-Ornithine <=> L-Citrulline. Carbamoyl phosphate + L-Ornithine <=> Orthophosphate + L-Citrulline (R01398, EC 2.1.3.3). Catalysed by ornithine carbamoyltransferase: argF (MNQ99_12315).
Step 2: L-Citrulline + L-Aspartate <=> N-(L-Arginino)succinate. ATP + L-Citrulline + L-Aspartate <=> AMP + Diphosphate + N-(L-Arginino)succinate (R01954, EC 6.3.4.5). Catalysed by argininosuccinate synthase: argG (MNQ99_11595).
Step 3: N-(L-Arginino)succinate <=> L-Arginine + Fumarate. N-(L-Arginino)succinate <=> Fumarate + L-Arginine (R01086, EC 4.3.2.1). Catalysed by argininosuccinate lyase: argH (MNQ99_12305).

GDP-Man biosynthesis, Fru-6P => GDP-Man (module M01000, complete in this genome):
Step 1: D-Fructose 6-phosphate <=> D-Mannose 6-phosphate. D-Mannose 6-phosphate <=> D-Fructose 6-phosphate (R00772, EC 5.3.1.8). Catalysed by mannose-6-phosphate isomerase: manA (MNQ99_13795).
Step 2: D-Mannose 6-phosphate <=> D-Mannose 1-phosphate (R01818, EC 5.4.2.8). Catalysed by phosphomannomutase: MNQ99_13365, manB (MNQ99_16230).
Step 3: D-Mannose 1-phosphate <=> GDP-mannose. GTP + D-Mannose 1-phosphate <=> Diphosphate + GDP-mannose (R00885, EC 2.7.7.13). Catalysed by mannose-1-phosphate guanylyltransferase: MNQ99_14070.

Cysteine biosynthesis, serine => cysteine (module M00021, complete in this genome):
Step 1: L-Serine <=> O-Acetyl-L-serine. L-Serine + Acetyl-CoA <=> O-Acetyl-L-serine + CoA (R00586, EC 2.3.1.30). Catalysed by serine O-acetyltransferase: cysE (MNQ99_08885).
Step 2: O-Acetyl-L-serine + Hydrogen sulfide <=> L-Cysteine. O-Acetyl-L-serine + Hydrogen sulfide <=> L-Cysteine + Acetate (R00897, EC 2.5.1.47). Catalysed by cysteine synthase: cysK (MNQ99_08890).

Proline degradation, proline => glutamate (module M00970, complete in this genome):
Step 1: L-Proline <=> (S)-1-Pyrroline-5-carboxylate. L-Proline + Quinone <=> (S)-1-Pyrroline-5-carboxylate + Hydroquinone (R01253, EC 1.5.5.2). Catalysed by RHH-type transcriptional regulator, proline utilization regulon repressor / proline dehydrogenase / delta 1-pyrroline-5-carboxylate dehydrogenase: MNQ99_00365.
Step 2: (S)-1-Pyrroline-5-carboxylate <=> L-Glutamate 5-semialdehyde. L-Glutamate 5-semialdehyde <=> (S)-1-Pyrroline-5-carboxylate + H2O (R03314). Non-enzymatic.
Step 3: L-Glutamate 5-semialdehyde <=> L-Glutamate. L-Glutamate 5-semialdehyde + NADP+ + H2O <=> L-Glutamate + NADPH + H+ (R13148, EC 1.2.1.88). Catalysed by RHH-type transcriptional regulator, proline utilization regulon repressor / proline dehydrogenase / delta 1-pyrroline-5-carboxylate dehydrogenase: MNQ99_00365.

UDP-ManNAcA biosynthesis, UDP-GlcNAc => UDP-ManNAcA (module M01014, complete in this genome):
Step 1: UDP-N-acetyl-alpha-D-glucosamine <=> UDP-N-acetyl-D-mannosamine (R00420, EC 5.1.3.14). Catalysed by UDP-N-acetylglucosamine 2-epimerase (non-hydrolysing): wecB (MNQ99_08505).
Step 2: UDP-N-acetyl-D-mannosamine <=> UDP-N-acetyl-D-mannosaminouronate. UDP-N-acetyl-D-mannosamine + 2 NAD+ + H2O <=> UDP-N-acetyl-D-mannosaminouronate + 2 NADH + 2 H+ (R03317, EC 1.1.1.336). Catalysed by UDP-N-acetyl-D-mannosaminuronic acid dehydrogenase: wecC (MNQ99_08500).

beta-Oxidation (module M00087, partly present):
Step 1: Palmitoyl-CoA <=> trans-Hexadec-2-enoyl-CoA. Palmitoyl-CoA + FAD <=> trans-Hexadec-2-enoyl-CoA + FADH2 (R01279, EC 1.3.3.6). Catalysed by acyl-CoA oxidase: MNQ99_10695.
Step 2: trans-Hexadec-2-enoyl-CoA <=> (S)-3-Hydroxyhexadecanoyl-CoA. Reaction R04738. No gene is listed for this step.
Step 3: (S)-3-Hydroxyhexadecanoyl-CoA <=> 3-Oxopalmitoyl-CoA. Reaction R04737. No gene is listed for this step.
Step 4: 3-Oxopalmitoyl-CoA <=> Tetradecanoyl-CoA + Acetyl-CoA. Tetradecanoyl-CoA + Acetyl-CoA <=> CoA + 3-Oxopalmitoyl-CoA (R03991, EC 2.3.1.16). Catalysed by acetyl-CoA acyltransferase: MNQ99_11550.
Step 5: Tetradecanoyl-CoA <=> trans-Tetradec-2-enoyl-CoA. Tetradecanoyl-CoA + FAD <=> trans-Tetradec-2-enoyl-CoA + FADH2 (R03990, EC 1.3.3.6). Catalysed by acyl-CoA oxidase: MNQ99_10695.
Step 6: trans-Tetradec-2-enoyl-CoA <=> (S)-3-Hydroxytetradecanoyl-CoA. Reaction R04740. No gene is listed for this step.
Step 7: (S)-3-Hydroxytetradecanoyl-CoA <=> 3-Oxotetradecanoyl-CoA. Reaction R04739. No gene is listed for this step.
Step 8: 3-Oxotetradecanoyl-CoA <=> Lauroyl-CoA + Acetyl-CoA. Lauroyl-CoA + Acetyl-CoA <=> CoA + 3-Oxotetradecanoyl-CoA (R03858, EC 2.3.1.16). Catalysed by acetyl-CoA acyltransferase: MNQ99_11550.
Step 9: Lauroyl-CoA <=> 2-trans-Dodecenoyl-CoA. Lauroyl-CoA + FAD <=> 2-trans-Dodecenoyl-CoA + FADH2 (R03857, EC 1.3.3.6). Catalysed by acyl-CoA oxidase: MNQ99_10695.
Step 10: 2-trans-Dodecenoyl-CoA <=> (S)-3-Hydroxydodecanoyl-CoA. Reaction R04170. No gene is listed for this step.
Step 11: (S)-3-Hydroxydodecanoyl-CoA <=> 3-Oxododecanoyl-CoA. Reaction R04741. No gene is listed for this step.
Step 12: 3-Oxododecanoyl-CoA <=> Decanoyl-CoA + Acetyl-CoA. Decanoyl-CoA + Acetyl-CoA <=> CoA + 3-Oxododecanoyl-CoA (R04742, EC 2.3.1.16). Catalysed by acetyl-CoA acyltransferase: MNQ99_11550.
Step 13: Decanoyl-CoA <=> trans-Dec-2-enoyl-CoA. Decanoyl-CoA + FAD <=> trans-Dec-2-enoyl-CoA + FADH2 (R04754, EC 1.3.3.6). Catalysed by acyl-CoA oxidase: MNQ99_10695.
Step 14: trans-Dec-2-enoyl-CoA <=> (S)-Hydroxydecanoyl-CoA. Reaction R04744. No gene is listed for this step.
Step 15: (S)-Hydroxydecanoyl-CoA <=> 3-Oxodecanoyl-CoA. Reaction R04743. No gene is listed for this step.
Step 16: 3-Oxodecanoyl-CoA <=> Octanoyl-CoA + Acetyl-CoA. Octanoyl-CoA + Acetyl-CoA <=> CoA + 3-Oxodecanoyl-CoA (R03778, EC 2.3.1.16). Catalysed by acetyl-CoA acyltransferase: MNQ99_11550.
Step 17: Octanoyl-CoA <=> trans-Oct-2-enoyl-CoA. Octanoyl-CoA + FAD <=> trans-Oct-2-enoyl-CoA + FADH2 (R03777, EC 1.3.3.6). Catalysed by acyl-CoA oxidase: MNQ99_10695.
Step 18: trans-Oct-2-enoyl-CoA <=> (S)-3-Hydroxyoctanoyl-CoA. Reaction R04746. No gene is listed for this step.
Step 19: (S)-3-Hydroxyoctanoyl-CoA <=> 3-Oxooctanoyl-CoA. Reaction R04745. No gene is listed for this step.
Step 20: 3-Oxooctanoyl-CoA <=> Hexanoyl-CoA + Acetyl-CoA. Hexanoyl-CoA + Acetyl-CoA <=> CoA + 3-Oxooctanoyl-CoA (R04747, EC 2.3.1.16). Catalysed by acetyl-CoA acyltransferase: MNQ99_11550.
Step 21: Hexanoyl-CoA <=> trans-Hex-2-enoyl-CoA. Hexanoyl-CoA + FAD <=> trans-Hex-2-enoyl-CoA + FADH2 (R04751, EC 1.3.3.6). Catalysed by acyl-CoA oxidase: MNQ99_10695.
Step 22: trans-Hex-2-enoyl-CoA <=> (S)-Hydroxyhexanoyl-CoA. Reaction R04749. No gene is listed for this step.
Step 23: (S)-Hydroxyhexanoyl-CoA <=> 3-Oxohexanoyl-CoA. Reaction R04748. No gene is listed for this step.
Step 24: 3-Oxohexanoyl-CoA <=> Butanoyl-CoA + Acetyl-CoA. Acetyl-CoA + Butanoyl-CoA <=> CoA + 3-Oxohexanoyl-CoA (R01177, EC 2.3.1.16, 2.3.1.9). Catalysed by acetyl-CoA C-acetyltransferase: MNQ99_02580, MNQ99_05125, MNQ99_10685, MNQ99_17260, MNQ99_17640; acetyl-CoA acyltransferase: MNQ99_11550.
Step 25: Butanoyl-CoA <=> Crotonoyl-CoA. Butanoyl-CoA + FAD <=> FADH2 + Crotonoyl-CoA (R01175, EC 1.3.3.6). Catalysed by acyl-CoA oxidase: MNQ99_10695.
